Transport, extracellular in an organism or community that the file does not name (part 6 of 11)
Subsystem of iCHO3K_cho_prod_generic_unblocked (LewisLabUCSD/iCHO3K), a genome-scale metabolic model of an organism or community that the file does not name. It holds 1784 reactions and 316 genes.
The model file names no subsystems; reactions are grouped by the subsystem or pathway that their identifiers have in BiGG, VMH, KEGG or MetaCyc, so a group may be only a fragment of its pathway.

806. Resistance-Nodulation-Cell Division (RND) TCDB:2.A.60.1.14
   bicarbonate [cytosol] + s-glutathionyl-2-4-dinitrobenzene [cytosol] + ursodeoxycholate [extracellular space] <=> bicarbonate [extracellular space] + s-glutathionyl-2-4-dinitrobenzene [extracellular space] + ursodeoxycholate [cytosol]
   Genes: 100771780

807. Transport of Bile Acid, Ursodeoxycholate, Active Transport
   ursodeoxycholate [cytosol] + atp c10h12n5o13p3 [cytosol] + h2o [cytosol] => ursodeoxycholate [extracellular space] + adp c10h12n5o10p2 [cytosol] + H+ [cytosol] + phosphate [cytosol]
   Genes: 100767558 or 100762480 or 100689220 or 100766754

808. Ursodeoxycholic acid transport via sodium cotransport
   ursodeoxycholate [extracellular space] + 2 sodium [extracellular space] => ursodeoxycholate [cytosol] + 2 sodium [cytosol]
   Genes: 100756998 or 100689396

809. Resistance-Nodulation-Cell Division (RND) TCDB:2.A.60.1.14
   bicarbonate [cytosol] + glutathionyl-leuc4 [cytosol] + ursodeoxycholate [extracellular space] <=> bicarbonate [extracellular space] + glutathionyl-leuc4 [extracellular space] + ursodeoxycholate [cytosol]
   Genes: 100771780

810. Resistance-Nodulation-Cell Division (RND) TCDB:2.A.60.1.14
   bicarbonate [cytosol] + s-glutathionyl-ethacrynic-acid [cytosol] + ursodeoxycholate [extracellular space] <=> bicarbonate [extracellular space] + s-glutathionyl-ethacrynic-acid [extracellular space] + ursodeoxycholate [cytosol]
   Genes: 100771780

811. Resistance-Nodulation-Cell Division (RND) TCDB:2.A.60.1.14
   bicarbonate [cytosol] + s-glutathionyl-ethacrynic-acid [cytosol] + tauroursodeoxycholate [extracellular space] <=> bicarbonate [extracellular space] + s-glutathionyl-ethacrynic-acid [extracellular space] + tauroursodeoxycholate [cytosol]
   Genes: 100771780

812. Resistance-Nodulation-Cell Division (RND) TCDB:2.A.60.1.14
   bicarbonate [cytosol] + reduced glutathione [cytosol] + tauroursodeoxycholate [extracellular space] <=> bicarbonate [extracellular space] + reduced glutathione [extracellular space] + tauroursodeoxycholate [cytosol]
   Genes: 100771780

813. Resistance-Nodulation-Cell Division (RND) TCDB:2.A.60.1.14
   bicarbonate [cytosol] + glutathionyl-leuc4 [cytosol] + tauroursodeoxycholate [extracellular space] <=> bicarbonate [extracellular space] + glutathionyl-leuc4 [extracellular space] + tauroursodeoxycholate [cytosol]
   Genes: 100771780

814. Resistance-Nodulation-Cell Division (RND) TCDB:2.A.60.1.14
   bicarbonate [cytosol] + s-glutathionyl-2-4-dinitrobenzene [cytosol] + tauroursodeoxycholate [extracellular space] <=> bicarbonate [extracellular space] + s-glutathionyl-2-4-dinitrobenzene [extracellular space] + tauroursodeoxycholate [cytosol]
   Genes: 100771780

815. Resistance-Nodulation-Cell Division (RND) TCDB:2.A.60.1.14
   bicarbonate [cytosol] + s-glutathionyl-2-4-dinitrobenzene [cytosol] + glycoursodeoxycholate [extracellular space] <=> bicarbonate [extracellular space] + s-glutathionyl-2-4-dinitrobenzene [extracellular space] + glycoursodeoxycholate [cytosol]
   Genes: 100771780

816. Resistance-Nodulation-Cell Division (RND) TCDB:2.A.60.1.14
   bicarbonate [cytosol] + reduced glutathione [cytosol] + glycoursodeoxycholate [extracellular space] <=> bicarbonate [extracellular space] + reduced glutathione [extracellular space] + glycoursodeoxycholate [cytosol]
   Genes: 100771780

817. Resistance-Nodulation-Cell Division (RND) TCDB:2.A.60.1.14
   bicarbonate [cytosol] + glutathionyl-leuc4 [cytosol] + glycoursodeoxycholate [extracellular space] <=> bicarbonate [extracellular space] + glutathionyl-leuc4 [extracellular space] + glycoursodeoxycholate [cytosol]
   Genes: 100771780

818. Resistance-Nodulation-Cell Division (RND) TCDB:2.A.60.1.14
   bicarbonate [cytosol] + s-glutathionyl-ethacrynic-acid [cytosol] + glycoursodeoxycholate [extracellular space] <=> bicarbonate [extracellular space] + s-glutathionyl-ethacrynic-acid [extracellular space] + glycoursodeoxycholate [cytosol]
   Genes: 100771780

819. Resistance-Nodulation-Cell Division (RND) TCDB:2.A.60.1.14
   bicarbonate [cytosol] + s-glutathionyl-ethacrynic-acid [cytosol] + sulfoglycolithocholate(2-) [extracellular space] <=> bicarbonate [extracellular space] + s-glutathionyl-ethacrynic-acid [extracellular space] + sulfoglycolithocholate(2-) [cytosol]
   Genes: 100771780

820. Resistance-Nodulation-Cell Division (RND) TCDB:2.A.60.1.14
   bicarbonate [cytosol] + reduced glutathione [cytosol] + sulfoglycolithocholate(2-) [extracellular space] <=> bicarbonate [extracellular space] + reduced glutathione [extracellular space] + sulfoglycolithocholate(2-) [cytosol]
   Genes: 100771780

821. Resistance-Nodulation-Cell Division (RND) TCDB:2.A.60.1.14
   bicarbonate [cytosol] + glutathionyl-leuc4 [cytosol] + sulfoglycolithocholate(2-) [extracellular space] <=> bicarbonate [extracellular space] + glutathionyl-leuc4 [extracellular space] + sulfoglycolithocholate(2-) [cytosol]
   Genes: 100771780

822. Resistance-Nodulation-Cell Division (RND) TCDB:2.A.60.1.14
   bicarbonate [cytosol] + s-glutathionyl-2-4-dinitrobenzene [cytosol] + sulfoglycolithocholate(2-) [extracellular space] <=> bicarbonate [extracellular space] + s-glutathionyl-2-4-dinitrobenzene [extracellular space] + sulfoglycolithocholate(2-) [cytosol]
   Genes: 100771780

823. Resistance-Nodulation-Cell Division (RND) TCDB:2.A.60.1.14
   bicarbonate [cytosol] + s-glutathionyl-2-4-dinitrobenzene [cytosol] + Taurolithocholic acid 3-sulfate [extracellular space] <=> bicarbonate [extracellular space] + s-glutathionyl-2-4-dinitrobenzene [extracellular space] + Taurolithocholic acid 3-sulfate [cytosol]
   Genes: 100771780

824. Resistance-Nodulation-Cell Division (RND) TCDB:2.A.60.1.14
   bicarbonate [cytosol] + reduced glutathione [cytosol] + Taurolithocholic acid 3-sulfate [extracellular space] <=> bicarbonate [extracellular space] + reduced glutathione [extracellular space] + Taurolithocholic acid 3-sulfate [cytosol]
   Genes: 100771780

825. Resistance-Nodulation-Cell Division (RND) TCDB:2.A.60.1.14
   bicarbonate [cytosol] + glutathionyl-leuc4 [cytosol] + Taurolithocholic acid 3-sulfate [extracellular space] <=> bicarbonate [extracellular space] + glutathionyl-leuc4 [extracellular space] + Taurolithocholic acid 3-sulfate [cytosol]
   Genes: 100771780

826. Resistance-Nodulation-Cell Division (RND) TCDB:2.A.60.1.14
   bicarbonate [cytosol] + s-glutathionyl-ethacrynic-acid [cytosol] + Taurolithocholic acid 3-sulfate [extracellular space] <=> bicarbonate [extracellular space] + s-glutathionyl-ethacrynic-acid [extracellular space] + Taurolithocholic acid 3-sulfate [cytosol]
   Genes: 100771780

827. Resistance-Nodulation-Cell Division (RND) TCDB:2.A.60.1.14
   bicarbonate [cytosol] + s-glutathionyl-ethacrynic-acid [cytosol] + sulfochenodeoxycholate [extracellular space] <=> bicarbonate [extracellular space] + s-glutathionyl-ethacrynic-acid [extracellular space] + sulfochenodeoxycholate [cytosol]
   Genes: 100771780

828. Resistance-Nodulation-Cell Division (RND) TCDB:2.A.60.1.14
   bicarbonate [cytosol] + bilirubin cytosol [extracellular space] + s-glutathionyl-ethacrynic-acid [cytosol] <=> bicarbonate [extracellular space] + bilirubin cytosol [cytosol] + s-glutathionyl-ethacrynic-acid [extracellular space]
   Genes: 100771780

829. Resistance-Nodulation-Cell Division (RND) TCDB:2.A.60.1.14
   bicarbonate [cytosol] + l-thyroxine [extracellular space] + s-glutathionyl-ethacrynic-acid [cytosol] <=> bicarbonate [extracellular space] + l-thyroxine [cytosol] + s-glutathionyl-ethacrynic-acid [extracellular space]
   Genes: 100771780

830. Resistance-Nodulation-Cell Division (RND) TCDB:2.A.60.1.14
   bicarbonate [cytosol] + triiodothyronine [extracellular space] + s-glutathionyl-ethacrynic-acid [cytosol] <=> bicarbonate [extracellular space] + triiodothyronine [cytosol] + s-glutathionyl-ethacrynic-acid [extracellular space]
   Genes: 100771780

831. Resistance-Nodulation-Cell Division (RND) TCDB:2.A.60.1.14
   bicarbonate [cytosol] + s-glutathionyl-ethacrynic-acid [cytosol] + reverse-triiodthyronine [extracellular space] <=> bicarbonate [extracellular space] + s-glutathionyl-ethacrynic-acid [extracellular space] + reverse-triiodthyronine [cytosol]
   Genes: 100771780

832. Resistance-Nodulation-Cell Division (RND) TCDB:2.A.60.1.14
   bicarbonate [cytosol] + reduced glutathione [cytosol] + reverse-triiodthyronine [extracellular space] <=> bicarbonate [extracellular space] + reduced glutathione [extracellular space] + reverse-triiodthyronine [cytosol]
   Genes: 100771780

833. Resistance-Nodulation-Cell Division (RND) TCDB:2.A.60.1.14
   bicarbonate [cytosol] + glutathionyl-leuc4 [cytosol] + reverse-triiodthyronine [extracellular space] <=> bicarbonate [extracellular space] + glutathionyl-leuc4 [extracellular space] + reverse-triiodthyronine [cytosol]
   Genes: 100771780

834. Resistance-Nodulation-Cell Division (RND) TCDB:2.A.60.1.14
   bicarbonate [cytosol] + s-glutathionyl-2-4-dinitrobenzene [cytosol] + reverse-triiodthyronine [extracellular space] <=> bicarbonate [extracellular space] + s-glutathionyl-2-4-dinitrobenzene [extracellular space] + reverse-triiodthyronine [cytosol]
   Genes: 100771780

835. Organic anion transporter 5 Utilized transport
   reverse-triiodthyronine [extracellular space] <=> reverse-triiodthyronine [cytosol]

836. Resistance-Nodulation-Cell Division (RND) TCDB:2.A.60.1.14
   bicarbonate [cytosol] + s-glutathionyl-2-4-dinitrobenzene [cytosol] + sulfochenodeoxycholate [extracellular space] <=> bicarbonate [extracellular space] + s-glutathionyl-2-4-dinitrobenzene [extracellular space] + sulfochenodeoxycholate [cytosol]
   Genes: 100771780

837. Resistance-Nodulation-Cell Division (RND) TCDB:2.A.60.1.14
   bicarbonate [cytosol] + bilirubin cytosol [extracellular space] + s-glutathionyl-2-4-dinitrobenzene [cytosol] <=> bicarbonate [extracellular space] + bilirubin cytosol [cytosol] + s-glutathionyl-2-4-dinitrobenzene [extracellular space]
   Genes: 100771780

838. Resistance-Nodulation-Cell Division (RND) TCDB:2.A.60.1.14
   bicarbonate [cytosol] + l-thyroxine [extracellular space] + s-glutathionyl-2-4-dinitrobenzene [cytosol] <=> bicarbonate [extracellular space] + l-thyroxine [cytosol] + s-glutathionyl-2-4-dinitrobenzene [extracellular space]
   Genes: 100771780

839. Resistance-Nodulation-Cell Division (RND) TCDB:2.A.60.1.14
   bicarbonate [cytosol] + triiodothyronine [extracellular space] + s-glutathionyl-2-4-dinitrobenzene [cytosol] <=> bicarbonate [extracellular space] + triiodothyronine [cytosol] + s-glutathionyl-2-4-dinitrobenzene [extracellular space]
   Genes: 100771780

840. Resistance-Nodulation-Cell Division (RND) TCDB:2.A.60.1.14
   bicarbonate [cytosol] + prostaglandin e2 [extracellular space] + s-glutathionyl-2-4-dinitrobenzene [cytosol] <=> bicarbonate [extracellular space] + prostaglandin e2 [cytosol] + s-glutathionyl-2-4-dinitrobenzene [extracellular space]
   Genes: 100771780

841. Resistance-Nodulation-Cell Division (RND) TCDB:2.A.60.1.5
   bicarbonate [cytosol] + arachidonic acid [extracellular space] + s-glutathionyl-2-4-dinitrobenzene [cytosol] <=> bicarbonate [extracellular space] + arachidonic acid [cytosol] + s-glutathionyl-2-4-dinitrobenzene [extracellular space]
   Genes: 100774298

842. Resistance-Nodulation-Cell Division (RND) TCDB:2.A.60.1.5
   bicarbonate [cytosol] + leukotriene c4 er [extracellular space] + s-glutathionyl-2-4-dinitrobenzene [cytosol] <=> bicarbonate [extracellular space] + leukotriene c4 er [cytosol] + s-glutathionyl-2-4-dinitrobenzene [extracellular space]
   Genes: 100774298

843. Resistance-Nodulation-Cell Division (RND) TCDB:2.A.60.1.5
   bicarbonate [cytosol] + estrone 3-sulfate [extracellular space] + s-glutathionyl-2-4-dinitrobenzene [cytosol] <=> bicarbonate [extracellular space] + estrone 3-sulfate [cytosol] + s-glutathionyl-2-4-dinitrobenzene [extracellular space]
   Genes: 100774298

844. Resistance-Nodulation-Cell Division (RND) TCDB:2.A.60.1.5
   bicarbonate [cytosol] + dehydroepiandrosterone sulfate [extracellular space] + s-glutathionyl-2-4-dinitrobenzene [cytosol] <=> bicarbonate [extracellular space] + dehydroepiandrosterone sulfate [cytosol] + s-glutathionyl-2-4-dinitrobenzene [extracellular space]
   Genes: 100774298

845. Resistance-Nodulation-Cell Division (RND) TCDB:2.A.60.1.5
   bicarbonate [cytosol] + bilirubin beta-diglucuronide [extracellular space] + s-glutathionyl-2-4-dinitrobenzene [cytosol] <=> bicarbonate [extracellular space] + bilirubin beta-diglucuronide [cytosol] + s-glutathionyl-2-4-dinitrobenzene [extracellular space]
   Genes: 100774298

846. Resistance-Nodulation-Cell Division (RND) TCDB:2.A.60.1.5
   bicarbonate [cytosol] + s-glutathionyl-2-4-dinitrobenzene [cytosol] + leukotriene d4 er [extracellular space] <=> bicarbonate [extracellular space] + s-glutathionyl-2-4-dinitrobenzene [extracellular space] + leukotriene d4 er [cytosol]
   Genes: 100774298

847. Resistance-Nodulation-Cell Division (RND) TCDB:2.A.60.1.5
   bicarbonate [cytosol] + w-hydroxyl arachidonic acid [extracellular space] + s-glutathionyl-2-4-dinitrobenzene [cytosol] <=> bicarbonate [extracellular space] + w-hydroxyl arachidonic acid [cytosol] + s-glutathionyl-2-4-dinitrobenzene [extracellular space]
   Genes: 100774298

848. Resistance-Nodulation-Cell Division (RND) TCDB:2.A.60.1.5
   bicarbonate [cytosol] + s-glutathionyl-2-4-dinitrobenzene [cytosol] + thromboxane-b2 [extracellular space] <=> bicarbonate [extracellular space] + s-glutathionyl-2-4-dinitrobenzene [extracellular space] + thromboxane-b2 [cytosol]
   Genes: 100774298

849. Organic anion transporter 5 Utilized transport
   thromboxane-b2 [extracellular space] <=> thromboxane-b2 [cytosol]
   Genes: 100758921

850. Transport of Thromboxane B2
   atp c10h12n5o13p3 [cytosol] + h2o [cytosol] + thromboxane-b2 [cytosol] => adp c10h12n5o10p2 [cytosol] + H+ [cytosol] + phosphate [cytosol] + thromboxane-b2 [extracellular space]

851. Resistance-Nodulation-Cell Division (RND) TCDB:2.A.60.1.5
   bicarbonate [cytosol] + reduced glutathione [cytosol] + thromboxane-b2 [extracellular space] <=> bicarbonate [extracellular space] + reduced glutathione [extracellular space] + thromboxane-b2 [cytosol]
   Genes: 100774298

852. Resistance-Nodulation-Cell Division (RND) TCDB:2.A.60.1.5
   bicarbonate [cytosol] + glutathionyl-leuc4 [cytosol] + thromboxane-b2 [extracellular space] <=> bicarbonate [extracellular space] + glutathionyl-leuc4 [extracellular space] + thromboxane-b2 [cytosol]
   Genes: 100774298

853. Resistance-Nodulation-Cell Division (RND) TCDB:2.A.60.1.5
   bicarbonate [cytosol] + s-glutathionyl-ethacrynic-acid [cytosol] + thromboxane-b2 [extracellular space] <=> bicarbonate [extracellular space] + s-glutathionyl-ethacrynic-acid [extracellular space] + thromboxane-b2 [cytosol]
   Genes: 100774298

854. Resistance-Nodulation-Cell Division (RND) TCDB:2.A.60.1.14
   bicarbonate [cytosol] + prostaglandin e2 [extracellular space] + s-glutathionyl-ethacrynic-acid [cytosol] <=> bicarbonate [extracellular space] + prostaglandin e2 [cytosol] + s-glutathionyl-ethacrynic-acid [extracellular space]
   Genes: 100771780

855. Resistance-Nodulation-Cell Division (RND) TCDB:2.A.60.1.5
   bicarbonate [cytosol] + arachidonic acid [extracellular space] + s-glutathionyl-ethacrynic-acid [cytosol] <=> bicarbonate [extracellular space] + arachidonic acid [cytosol] + s-glutathionyl-ethacrynic-acid [extracellular space]
   Genes: 100774298

856. Resistance-Nodulation-Cell Division (RND) TCDB:2.A.60.1.5
   bicarbonate [cytosol] + leukotriene c4 er [extracellular space] + s-glutathionyl-ethacrynic-acid [cytosol] <=> bicarbonate [extracellular space] + leukotriene c4 er [cytosol] + s-glutathionyl-ethacrynic-acid [extracellular space]
   Genes: 100774298

857. Resistance-Nodulation-Cell Division (RND) TCDB:2.A.60.1.5
   bicarbonate [cytosol] + estrone 3-sulfate [extracellular space] + s-glutathionyl-ethacrynic-acid [cytosol] <=> bicarbonate [extracellular space] + estrone 3-sulfate [cytosol] + s-glutathionyl-ethacrynic-acid [extracellular space]
   Genes: 100774298

858. Resistance-Nodulation-Cell Division (RND) TCDB:2.A.60.1.5
   bicarbonate [cytosol] + dehydroepiandrosterone sulfate [extracellular space] + s-glutathionyl-ethacrynic-acid [cytosol] <=> bicarbonate [extracellular space] + dehydroepiandrosterone sulfate [cytosol] + s-glutathionyl-ethacrynic-acid [extracellular space]
   Genes: 100774298

859. Resistance-Nodulation-Cell Division (RND) TCDB:2.A.60.1.5
   bicarbonate [cytosol] + bilirubin beta-diglucuronide [extracellular space] + s-glutathionyl-ethacrynic-acid [cytosol] <=> bicarbonate [extracellular space] + bilirubin beta-diglucuronide [cytosol] + s-glutathionyl-ethacrynic-acid [extracellular space]
   Genes: 100774298

860. Resistance-Nodulation-Cell Division (RND) TCDB:2.A.60.1.5
   bicarbonate [cytosol] + s-glutathionyl-ethacrynic-acid [cytosol] + leukotriene d4 er [extracellular space] <=> bicarbonate [extracellular space] + s-glutathionyl-ethacrynic-acid [extracellular space] + leukotriene d4 er [cytosol]
   Genes: 100774298

861. Resistance-Nodulation-Cell Division (RND) TCDB:2.A.60.1.5
   bicarbonate [cytosol] + w-hydroxyl arachidonic acid [extracellular space] + s-glutathionyl-ethacrynic-acid [cytosol] <=> bicarbonate [extracellular space] + w-hydroxyl arachidonic acid [cytosol] + s-glutathionyl-ethacrynic-acid [extracellular space]
   Genes: 100774298

862. Resistance-Nodulation-Cell Division (RND) TCDB:2.A.60.1.5
   bicarbonate [cytosol] + s-glutathionyl-ethacrynic-acid [cytosol] + leukotriene a4 cytosol [extracellular space] <=> bicarbonate [extracellular space] + leukotriene a4 cytosol [cytosol] + s-glutathionyl-ethacrynic-acid [extracellular space]
   Genes: 100774298

863. Resistance-Nodulation-Cell Division (RND) TCDB:2.A.60.1.5
   bicarbonate [cytosol] + s-glutathionyl-ethacrynic-acid [cytosol] + leukotriene e4 cytosol [extracellular space] <=> bicarbonate [extracellular space] + leukotriene e4 cytosol [cytosol] + s-glutathionyl-ethacrynic-acid [extracellular space]
   Genes: 100774298

864. Resistance-Nodulation-Cell Division (RND) TCDB:2.A.60.1.5
   bicarbonate [cytosol] + s-glutathionyl-ethacrynic-acid [cytosol] + leukotriene f4 cytosol [extracellular space] <=> bicarbonate [extracellular space] + leukotriene f4 cytosol [cytosol] + s-glutathionyl-ethacrynic-acid [extracellular space]
   Genes: 100774298

865. Resistance-Nodulation-Cell Division (RND) TCDB:2.A.60.1.14
   bicarbonate [cytosol] + s-glutathionyl-ethacrynic-acid [cytosol] + bilirubin monoglucuronide [extracellular space] <=> bicarbonate [extracellular space] + bilirubin monoglucuronide [cytosol] + s-glutathionyl-ethacrynic-acid [extracellular space]
   Genes: 100774298

866. Resistance-Nodulation-Cell Division (RND) TCDB:2.A.60.1.5
   bicarbonate [cytosol] + s-glutathionyl-ethacrynic-acid [cytosol] + prostaglandin a1(1-) [extracellular space] <=> bicarbonate [extracellular space] + s-glutathionyl-ethacrynic-acid [extracellular space] + prostaglandin a1(1-) [cytosol]
   Genes: 100774298

867. Resistance-Nodulation-Cell Division (RND) TCDB:2.A.60.1.5
   bicarbonate [cytosol] + s-glutathionyl-ethacrynic-acid [cytosol] + prostaglandin a2 [extracellular space] <=> bicarbonate [extracellular space] + s-glutathionyl-ethacrynic-acid [extracellular space] + prostaglandin a2 [cytosol]
   Genes: 100774298

868. Resistance-Nodulation-Cell Division (RND) TCDB:2.A.60.1.5
   bicarbonate [cytosol] + s-glutathionyl-ethacrynic-acid [cytosol] + prostaglandin-b1 [extracellular space] <=> bicarbonate [extracellular space] + s-glutathionyl-ethacrynic-acid [extracellular space] + prostaglandin-b1 [cytosol]
   Genes: 100774298

869. Resistance-Nodulation-Cell Division (RND) TCDB:2.A.60.1.5
   bicarbonate [cytosol] + s-glutathionyl-ethacrynic-acid [cytosol] + prostaglandin-b2 [extracellular space] <=> bicarbonate [extracellular space] + s-glutathionyl-ethacrynic-acid [extracellular space] + prostaglandin-b2 [cytosol]
   Genes: 100774298

870. Resistance-Nodulation-Cell Division (RND) TCDB:2.A.60.1.5
   bicarbonate [cytosol] + s-glutathionyl-ethacrynic-acid [cytosol] + prostaglandin c1(1-) [extracellular space] <=> bicarbonate [extracellular space] + s-glutathionyl-ethacrynic-acid [extracellular space] + prostaglandin c1(1-) [cytosol]
   Genes: 100774298

871. Resistance-Nodulation-Cell Division (RND) TCDB:2.A.60.1.5
   bicarbonate [cytosol] + s-glutathionyl-ethacrynic-acid [cytosol] + prostaglandin c2 [extracellular space] <=> bicarbonate [extracellular space] + s-glutathionyl-ethacrynic-acid [extracellular space] + prostaglandin c2 [cytosol]
   Genes: 100774298

872. Resistance-Nodulation-Cell Division (RND) TCDB:2.A.60.1.5
   bicarbonate [cytosol] + s-glutathionyl-ethacrynic-acid [cytosol] + prostaglandin-d1 [extracellular space] <=> bicarbonate [extracellular space] + s-glutathionyl-ethacrynic-acid [extracellular space] + prostaglandin-d1 [cytosol]
   Genes: 100774298

873. Resistance-Nodulation-Cell Division (RND) TCDB:2.A.60.1.5
   bicarbonate [cytosol] + s-glutathionyl-ethacrynic-acid [cytosol] + prostaglandin-d3 [extracellular space] <=> bicarbonate [extracellular space] + s-glutathionyl-ethacrynic-acid [extracellular space] + prostaglandin-d3 [cytosol]
   Genes: 100774298

874. Resistance-Nodulation-Cell Division (RND) TCDB:2.A.60.1.5
   bicarbonate [cytosol] + prostaglandin e1 [extracellular space] + s-glutathionyl-ethacrynic-acid [cytosol] <=> bicarbonate [extracellular space] + prostaglandin e1 [cytosol] + s-glutathionyl-ethacrynic-acid [extracellular space]
   Genes: 100774298

875. Resistance-Nodulation-Cell Division (RND) TCDB:2.A.60.1.5
   bicarbonate [cytosol] + s-glutathionyl-ethacrynic-acid [cytosol] + prostaglandin e3 [extracellular space] <=> bicarbonate [extracellular space] + s-glutathionyl-ethacrynic-acid [extracellular space] + prostaglandin e3 [cytosol]
   Genes: 100774298

876. Resistance-Nodulation-Cell Division (RND) TCDB:2.A.60.1.5
   bicarbonate [cytosol] + s-glutathionyl-ethacrynic-acid [cytosol] + prostaglandin-f1alpha [extracellular space] <=> bicarbonate [extracellular space] + s-glutathionyl-ethacrynic-acid [extracellular space] + prostaglandin-f1alpha [cytosol]
   Genes: 100774298

877. Resistance-Nodulation-Cell Division (RND) TCDB:2.A.60.1.5
   bicarbonate [cytosol] + prostaglandin f2alpha [extracellular space] + s-glutathionyl-ethacrynic-acid [cytosol] <=> bicarbonate [extracellular space] + prostaglandin f2alpha [cytosol] + s-glutathionyl-ethacrynic-acid [extracellular space]
   Genes: 100774298

878. Resistance-Nodulation-Cell Division (RND) TCDB:2.A.60.1.5
   bicarbonate [cytosol] + s-glutathionyl-ethacrynic-acid [cytosol] + prostaglandin-f2beta [extracellular space] <=> bicarbonate [extracellular space] + s-glutathionyl-ethacrynic-acid [extracellular space] + prostaglandin-f2beta [cytosol]
   Genes: 100774298

879. Resistance-Nodulation-Cell Division (RND) TCDB:2.A.60.1.5
   bicarbonate [cytosol] + s-glutathionyl-ethacrynic-acid [cytosol] + prostaglandin-g2 [extracellular space] <=> bicarbonate [extracellular space] + s-glutathionyl-ethacrynic-acid [extracellular space] + prostaglandin-g2 [cytosol]
   Genes: 100774298

880. Resistance-Nodulation-Cell Division (RND) TCDB:2.A.60.1.5
   bicarbonate [cytosol] + s-glutathionyl-ethacrynic-acid [cytosol] + prostaglandin h2 [extracellular space] <=> bicarbonate [extracellular space] + prostaglandin h2 [cytosol] + s-glutathionyl-ethacrynic-acid [extracellular space]
   Genes: 100774298

881. Resistance-Nodulation-Cell Division (RND) TCDB:2.A.60.1.5
   bicarbonate [cytosol] + s-glutathionyl-ethacrynic-acid [cytosol] + prostaglandin i2 [extracellular space] <=> bicarbonate [extracellular space] + s-glutathionyl-ethacrynic-acid [extracellular space] + prostaglandin i2 [cytosol]
   Genes: 100774298

882. Resistance-Nodulation-Cell Division (RND) TCDB:2.A.60.1.14
   bicarbonate [extracellular space] + histamine extracellular [cytosol] + s-glutathionyl-ethacrynic-acid [extracellular space] <=> bicarbonate [cytosol] + histamine extracellular [extracellular space] + s-glutathionyl-ethacrynic-acid [cytosol]
   Genes: 100771487

883. Resistance-Nodulation-Cell Division (RND) TCDB:2.A.60.1.14
   bicarbonate [extracellular space] + norepinephrine [cytosol] + s-glutathionyl-ethacrynic-acid [extracellular space] <=> bicarbonate [cytosol] + norepinephrine [extracellular space] + s-glutathionyl-ethacrynic-acid [cytosol]
   Genes: 100771487

884. Resistance-Nodulation-Cell Division (RND) TCDB:2.A.60.1.14
   bicarbonate [extracellular space] + serotonin [cytosol] + s-glutathionyl-ethacrynic-acid [extracellular space] <=> bicarbonate [cytosol] + serotonin [extracellular space] + s-glutathionyl-ethacrynic-acid [cytosol]
   Genes: 100771487

885. Resistance-Nodulation-Cell Division (RND) TCDB:2.A.60.1.14
   bicarbonate [extracellular space] + acetylcholine [cytosol] + s-glutathionyl-ethacrynic-acid [extracellular space] <=> bicarbonate [cytosol] + acetylcholine [extracellular space] + s-glutathionyl-ethacrynic-acid [cytosol]
   Genes: 100771487

886. Resistance-Nodulation-Cell Division (RND) TCDB:2.A.60.1.14
   bicarbonate [extracellular space] + dopaminium(1+) [cytosol] + s-glutathionyl-ethacrynic-acid [extracellular space] <=> bicarbonate [cytosol] + dopaminium(1+) [extracellular space] + s-glutathionyl-ethacrynic-acid [cytosol]
   Genes: 100771487

887. Dopa Transport by Ent4
   dopaminium(1+) [extracellular space] + H+ [extracellular space] <=> dopaminium(1+) [cytosol] + H+ [cytosol]
   Genes: 100767453 or 100758998

888. Dopamine uniport
   dopaminium(1+) [extracellular space] <=> dopaminium(1+) [cytosol]
   Genes: 100763775 or 100761164

889. Dopamine secretion via secretory vesicle (ATP driven)
   2 atp c10h12n5o13p3 [cytosol] + 3 dopaminium(1+) [cytosol] + 2 h2o [cytosol] => 2 adp c10h12n5o10p2 [cytosol] + 3 dopaminium(1+) [extracellular space] + 2 H+ [cytosol] + 2 phosphate [cytosol]
   Genes: 100755842 or 100774860

890. HMR 9614
   dopaminium(1+) [extracellular space] + sodium [extracellular space] => dopaminium(1+) [cytosol] + sodium [cytosol]
   Genes: 100774258

891. Resistance-Nodulation-Cell Division (RND) TCDB:2.A.60.1.14
   bicarbonate [cytosol] + dopaminium(1+) [extracellular space] + reduced glutathione [cytosol] <=> bicarbonate [extracellular space] + dopaminium(1+) [cytosol] + reduced glutathione [extracellular space]
   Genes: 100771780

892. Resistance-Nodulation-Cell Division (RND) TCDB:2.A.60.1.14
   bicarbonate [extracellular space] + dopaminium(1+) [cytosol] + glutathionyl-leuc4 [extracellular space] <=> bicarbonate [cytosol] + dopaminium(1+) [extracellular space] + glutathionyl-leuc4 [cytosol]
   Genes: 100771487

893. Resistance-Nodulation-Cell Division (RND) TCDB:2.A.60.1.14
   bicarbonate [cytosol] + bilirubin cytosol [extracellular space] + glutathionyl-leuc4 [cytosol] <=> bicarbonate [extracellular space] + bilirubin cytosol [cytosol] + glutathionyl-leuc4 [extracellular space]
   Genes: 100771780

894. Resistance-Nodulation-Cell Division (RND) TCDB:2.A.60.1.14
   bicarbonate [cytosol] + l-thyroxine [extracellular space] + glutathionyl-leuc4 [cytosol] <=> bicarbonate [extracellular space] + l-thyroxine [cytosol] + glutathionyl-leuc4 [extracellular space]
   Genes: 100771780

895. Resistance-Nodulation-Cell Division (RND) TCDB:2.A.60.1.14
   bicarbonate [cytosol] + triiodothyronine [extracellular space] + glutathionyl-leuc4 [cytosol] <=> bicarbonate [extracellular space] + triiodothyronine [cytosol] + glutathionyl-leuc4 [extracellular space]
   Genes: 100771780

896. Resistance-Nodulation-Cell Division (RND) TCDB:2.A.60.1.14
   bicarbonate [cytosol] + prostaglandin e2 [extracellular space] + glutathionyl-leuc4 [cytosol] <=> bicarbonate [extracellular space] + prostaglandin e2 [cytosol] + glutathionyl-leuc4 [extracellular space]
   Genes: 100771780

897. Resistance-Nodulation-Cell Division (RND) TCDB:2.A.60.1.5
   bicarbonate [cytosol] + arachidonic acid [extracellular space] + glutathionyl-leuc4 [cytosol] <=> bicarbonate [extracellular space] + arachidonic acid [cytosol] + glutathionyl-leuc4 [extracellular space]
   Genes: 100774298

898. Resistance-Nodulation-Cell Division (RND) TCDB:2.A.60.1.5
   bicarbonate [cytosol] + leukotriene c4 er [extracellular space] + glutathionyl-leuc4 [cytosol] <=> bicarbonate [extracellular space] + leukotriene c4 er [cytosol] + glutathionyl-leuc4 [extracellular space]
   Genes: 100774298

899. Resistance-Nodulation-Cell Division (RND) TCDB:2.A.60.1.5
   bicarbonate [cytosol] + estrone 3-sulfate [extracellular space] + glutathionyl-leuc4 [cytosol] <=> bicarbonate [extracellular space] + estrone 3-sulfate [cytosol] + glutathionyl-leuc4 [extracellular space]
   Genes: 100774298

900. Resistance-Nodulation-Cell Division (RND) TCDB:2.A.60.1.5
   bicarbonate [cytosol] + dehydroepiandrosterone sulfate [extracellular space] + glutathionyl-leuc4 [cytosol] <=> bicarbonate [extracellular space] + dehydroepiandrosterone sulfate [cytosol] + glutathionyl-leuc4 [extracellular space]
   Genes: 100774298

901. Resistance-Nodulation-Cell Division (RND) TCDB:2.A.60.1.5
   bicarbonate [cytosol] + bilirubin beta-diglucuronide [extracellular space] + glutathionyl-leuc4 [cytosol] <=> bicarbonate [extracellular space] + bilirubin beta-diglucuronide [cytosol] + glutathionyl-leuc4 [extracellular space]
   Genes: 100774298

902. Resistance-Nodulation-Cell Division (RND) TCDB:2.A.60.1.5
   bicarbonate [cytosol] + glutathionyl-leuc4 [cytosol] + leukotriene d4 er [extracellular space] <=> bicarbonate [extracellular space] + glutathionyl-leuc4 [extracellular space] + leukotriene d4 er [cytosol]
   Genes: 100774298

903. Resistance-Nodulation-Cell Division (RND) TCDB:2.A.60.1.5
   bicarbonate [cytosol] + w-hydroxyl arachidonic acid [extracellular space] + glutathionyl-leuc4 [cytosol] <=> bicarbonate [extracellular space] + w-hydroxyl arachidonic acid [cytosol] + glutathionyl-leuc4 [extracellular space]
   Genes: 100774298

904. Resistance-Nodulation-Cell Division (RND) TCDB:2.A.60.1.5
   bicarbonate [cytosol] + glutathionyl-leuc4 [cytosol] + leukotriene a4 cytosol [extracellular space] <=> bicarbonate [extracellular space] + leukotriene a4 cytosol [cytosol] + glutathionyl-leuc4 [extracellular space]
   Genes: 100774298

905. Resistance-Nodulation-Cell Division (RND) TCDB:2.A.60.1.5
   bicarbonate [cytosol] + glutathionyl-leuc4 [cytosol] + leukotriene e4 cytosol [extracellular space] <=> bicarbonate [extracellular space] + leukotriene e4 cytosol [cytosol] + glutathionyl-leuc4 [extracellular space]
   Genes: 100774298

906. Resistance-Nodulation-Cell Division (RND) TCDB:2.A.60.1.5
   bicarbonate [cytosol] + glutathionyl-leuc4 [cytosol] + leukotriene f4 cytosol [extracellular space] <=> bicarbonate [extracellular space] + leukotriene f4 cytosol [cytosol] + glutathionyl-leuc4 [extracellular space]
   Genes: 100774298

907. Resistance-Nodulation-Cell Division (RND) TCDB:2.A.60.1.14
   bicarbonate [cytosol] + glutathionyl-leuc4 [cytosol] + bilirubin monoglucuronide [extracellular space] <=> bicarbonate [extracellular space] + bilirubin monoglucuronide [cytosol] + glutathionyl-leuc4 [extracellular space]
   Genes: 100774298

908. Resistance-Nodulation-Cell Division (RND) TCDB:2.A.60.1.5
   bicarbonate [cytosol] + glutathionyl-leuc4 [cytosol] + prostaglandin a1(1-) [extracellular space] <=> bicarbonate [extracellular space] + glutathionyl-leuc4 [extracellular space] + prostaglandin a1(1-) [cytosol]
   Genes: 100774298

909. Resistance-Nodulation-Cell Division (RND) TCDB:2.A.60.1.5
   bicarbonate [cytosol] + glutathionyl-leuc4 [cytosol] + prostaglandin a2 [extracellular space] <=> bicarbonate [extracellular space] + glutathionyl-leuc4 [extracellular space] + prostaglandin a2 [cytosol]
   Genes: 100774298

910. Resistance-Nodulation-Cell Division (RND) TCDB:2.A.60.1.5
   bicarbonate [cytosol] + glutathionyl-leuc4 [cytosol] + prostaglandin-b1 [extracellular space] <=> bicarbonate [extracellular space] + glutathionyl-leuc4 [extracellular space] + prostaglandin-b1 [cytosol]
   Genes: 100774298

911. Resistance-Nodulation-Cell Division (RND) TCDB:2.A.60.1.5
   bicarbonate [cytosol] + glutathionyl-leuc4 [cytosol] + prostaglandin-b2 [extracellular space] <=> bicarbonate [extracellular space] + glutathionyl-leuc4 [extracellular space] + prostaglandin-b2 [cytosol]
   Genes: 100774298

912. Resistance-Nodulation-Cell Division (RND) TCDB:2.A.60.1.5
   bicarbonate [cytosol] + glutathionyl-leuc4 [cytosol] + prostaglandin c1(1-) [extracellular space] <=> bicarbonate [extracellular space] + glutathionyl-leuc4 [extracellular space] + prostaglandin c1(1-) [cytosol]
   Genes: 100774298

913. Resistance-Nodulation-Cell Division (RND) TCDB:2.A.60.1.5
   bicarbonate [cytosol] + glutathionyl-leuc4 [cytosol] + prostaglandin c2 [extracellular space] <=> bicarbonate [extracellular space] + glutathionyl-leuc4 [extracellular space] + prostaglandin c2 [cytosol]
   Genes: 100774298

914. Resistance-Nodulation-Cell Division (RND) TCDB:2.A.60.1.5
   bicarbonate [cytosol] + glutathionyl-leuc4 [cytosol] + prostaglandin-d1 [extracellular space] <=> bicarbonate [extracellular space] + glutathionyl-leuc4 [extracellular space] + prostaglandin-d1 [cytosol]
   Genes: 100774298

915. Resistance-Nodulation-Cell Division (RND) TCDB:2.A.60.1.5
   bicarbonate [cytosol] + prostaglandin d2 [extracellular space] + glutathionyl-leuc4 [cytosol] <=> bicarbonate [extracellular space] + prostaglandin d2 [cytosol] + glutathionyl-leuc4 [extracellular space]
   Genes: 100774298

916. Resistance-Nodulation-Cell Division (RND) TCDB:2.A.60.1.5
   bicarbonate [cytosol] + glutathionyl-leuc4 [cytosol] + prostaglandin-d3 [extracellular space] <=> bicarbonate [extracellular space] + glutathionyl-leuc4 [extracellular space] + prostaglandin-d3 [cytosol]
   Genes: 100774298

917. Resistance-Nodulation-Cell Division (RND) TCDB:2.A.60.1.5
   bicarbonate [cytosol] + prostaglandin e1 [extracellular space] + glutathionyl-leuc4 [cytosol] <=> bicarbonate [extracellular space] + prostaglandin e1 [cytosol] + glutathionyl-leuc4 [extracellular space]
   Genes: 100774298

918. Resistance-Nodulation-Cell Division (RND) TCDB:2.A.60.1.5
   bicarbonate [cytosol] + glutathionyl-leuc4 [cytosol] + prostaglandin e3 [extracellular space] <=> bicarbonate [extracellular space] + glutathionyl-leuc4 [extracellular space] + prostaglandin e3 [cytosol]
   Genes: 100774298

919. Resistance-Nodulation-Cell Division (RND) TCDB:2.A.60.1.5
   bicarbonate [cytosol] + glutathionyl-leuc4 [cytosol] + prostaglandin-f1alpha [extracellular space] <=> bicarbonate [extracellular space] + glutathionyl-leuc4 [extracellular space] + prostaglandin-f1alpha [cytosol]
   Genes: 100774298

920. Resistance-Nodulation-Cell Division (RND) TCDB:2.A.60.1.5
   bicarbonate [cytosol] + prostaglandin f2alpha [extracellular space] + glutathionyl-leuc4 [cytosol] <=> bicarbonate [extracellular space] + prostaglandin f2alpha [cytosol] + glutathionyl-leuc4 [extracellular space]
   Genes: 100774298

921. Resistance-Nodulation-Cell Division (RND) TCDB:2.A.60.1.5
   bicarbonate [cytosol] + glutathionyl-leuc4 [cytosol] + prostaglandin-f2beta [extracellular space] <=> bicarbonate [extracellular space] + glutathionyl-leuc4 [extracellular space] + prostaglandin-f2beta [cytosol]
   Genes: 100774298

922. Resistance-Nodulation-Cell Division (RND) TCDB:2.A.60.1.5
   bicarbonate [cytosol] + glutathionyl-leuc4 [cytosol] + prostaglandin-g2 [extracellular space] <=> bicarbonate [extracellular space] + glutathionyl-leuc4 [extracellular space] + prostaglandin-g2 [cytosol]
   Genes: 100774298

923. Resistance-Nodulation-Cell Division (RND) TCDB:2.A.60.1.5
   bicarbonate [cytosol] + glutathionyl-leuc4 [cytosol] + prostaglandin h2 [extracellular space] <=> bicarbonate [extracellular space] + prostaglandin h2 [cytosol] + glutathionyl-leuc4 [extracellular space]
   Genes: 100774298

924. Resistance-Nodulation-Cell Division (RND) TCDB:2.A.60.1.14
   bicarbonate [extracellular space] + histamine extracellular [cytosol] + glutathionyl-leuc4 [extracellular space] <=> bicarbonate [cytosol] + histamine extracellular [extracellular space] + glutathionyl-leuc4 [cytosol]
   Genes: 100771487

925. Resistance-Nodulation-Cell Division (RND) TCDB:2.A.60.1.14
   bicarbonate [extracellular space] + norepinephrine [cytosol] + glutathionyl-leuc4 [extracellular space] <=> bicarbonate [cytosol] + norepinephrine [extracellular space] + glutathionyl-leuc4 [cytosol]
   Genes: 100771487

926. Resistance-Nodulation-Cell Division (RND) TCDB:2.A.60.1.14
   bicarbonate [extracellular space] + serotonin [cytosol] + glutathionyl-leuc4 [extracellular space] <=> bicarbonate [cytosol] + serotonin [extracellular space] + glutathionyl-leuc4 [cytosol]
   Genes: 100771487

927. Resistance-Nodulation-Cell Division (RND) TCDB:2.A.60.1.14
   bicarbonate [extracellular space] + acetylcholine [cytosol] + glutathionyl-leuc4 [extracellular space] <=> bicarbonate [cytosol] + acetylcholine [extracellular space] + glutathionyl-leuc4 [cytosol]
   Genes: 100771487